Styrene degradation in Zea mays
Subsystem of Saha2011- Genome-scale metabolic network of Zea mays (iRS1563) (LucianaMartins26/DielModels), a genome-scale metabolic model of Zea mays. It holds 6 reactions and 9 genes.
The model file names no subsystems; reactions are grouped by the subsystem or pathway that their identifiers have in BiGG, VMH, KEGG or MetaCyc, so a group may be only a fragment of its pathway.

- NADH Day + Oxygen Day + H+ Day + 2-Hydroxyphenylacetate Day ⇌ H2O Day + NAD+ Day + Homogentisate Day in the cytoplasm Day. rxn03750, encoded by LOC100217271 [GRMZM2G124671] and LOC100280032 [GRMZM2G050705].
- NADPH Day + Oxygen Day + FAD Day + 3 H+ Day + Styrene Day ⇌ H2O Day + NADP+ Day + FADH2 Day + Styrene oxide Day in the cytoplasm Day. rxn06921, encoded by LOC541990 [GRMZM2G146246] or LOC541990 [GRMZM2G146246] or LOC100216831 [GRMZM2G042040] or LOC541990 [GRMZM2G146246] or LOC103650740 [GRMZM2G052625] or LOC542587 [GRMZM2G028556] or LOC103650740 [GRMZM2G052625] or LOC542587 [GRMZM2G028556] or LOC541990 [GRMZM2G146246] or LOC541990 [GRMZM2G146246] or LOC541828 [GRMZM2G096153] or LOC541991 [GRMZM2G129357].
- 2 H2O Day + Phenylacetonitrile Day → NH3 Day + Phenylacetic acid Day in the cytoplasm Day. phenylacetonitrile aminohydrolase, encoded by LOC100284200 [GRMZM2G082214].
- NADH Night + Oxygen Night + H+ Night + 2-Hydroxyphenylacetate Night ⇌ H2O Night + NAD+ Night + Homogentisate Night in the cytoplasm Night. rxn03750, no gene assigned.
- Styrene Night + NADPH Night + Oxygen Night + FAD Night + 3 H+ Night ⇌ Styrene oxide Night + H2O Night + NADP+ Night + FADH2 Night in the cytoplasm Night. rxn06921, no gene assigned.
- Phenylacetonitrile Night + 2 H2O Night → NH3 Night + Phenylacetic acid Night in the cytoplasm Night. phenylacetonitrile aminohydrolase, no gene assigned.

Genes: LOC100217271, LOC100280032, LOC541990, LOC100216831, LOC103650740, LOC542587, LOC541828, LOC541991, LOC100284200